KBase model GCF_001021045.1: Pantothenate and CoA biosynthesis
Organism: Corynebacterium testudinoris
11 reactions and 9 genes.
The model file names no subsystems; reactions are grouped by the subsystem or pathway that their identifiers have in BiGG, VMH, KEGG or MetaCyc, so a group may be only a fragment of its pathway.

reaction | equation | compartment | EC | gene rule | PMID
rxn06023_c0: CoA:apo-[acyl-carrier-protein] pantetheinephosphotransferase | CoA + apo-ACP ⇌ Adenosine 3-5-bisphosphate + ACP | cytosol | 2.7.8.-, 2.7.8.7 | CTEST_RS10530 | -
rxn12510_c0: ATP:pantothenate 4'-phosphotransferase | ATP + PAN ⇌ ADP + H+ + 4-phosphopantothenate | cytosol | 2.7.1.33 | CTEST_RS04305 | -
rxn09177_c0: (R)-4'-Phosphopantothenate:L-cysteine ligase | CTP + L-Cysteine + 4-phosphopantothenate → PPi + CMP + 2 H+ + (R)-4'-Phosphopantothenoyl-L-cysteine | cytosol | 6.3.2.5 | CTEST_RS07115 | -
rxn02341_c0: N-[(R)-4'-Phosphopantothenoyl]-L-cysteine carboxy-lyase | H+ + (R)-4'-Phosphopantothenoyl-L-cysteine → CO2 + Phosphopantetheine | cytosol | 4.1.1.36 | CTEST_RS07115 | -
rxn02175_c0: ATP:pantetheine-4'-phosphate adenylyltransferase | ATP + Phosphopantetheine ⇌ PPi + Dephospho-CoA | cytosol | 2.7.7.3 | CTEST_RS05865 | -
rxn00100_c0: ATP:dephospho-CoA 3'-phosphotransferase | ATP + Dephospho-CoA → ADP + CoA + H+ | cytosol | 2.7.1.24 | CTEST_RS05960 | -
rxn12512_c0: (R)-4'-Phosphopantothenate:L-cysteine ligase | ATP + L-Cysteine + 4-phosphopantothenate → PPi + AMP + 2 H+ + (R)-4'-Phosphopantothenoyl-L-cysteine | cytosol | 6.3.2.5, 6.3.2.51 | CTEST_RS07115 | -
rxn01790_c0: (R)-Pantoate:NADP+ 2-oxidoreductase | NADP + Pantoate ⇌ NADPH + H+ + 2-Dehydropantoate | cytosol | 1.1.1.169 | CTEST_RS05580 or CTEST_RS04645 | -
rxn00912_c0: 5,10-Methylenetetrahydrofolate:3-methyl-2-oxobutanoate hydroxymethyltransferase | H2O + 3-Methyl-2-oxobutanoate + 5-10-Methylenetetrahydrofolate ⇌ Tetrahydrofolate + 2-Dehydropantoate | cytosol | 2.1.2.11 | CTEST_RS00580 | -
rxn02186_c0: 2,3-Dihydroxy-3-methylbutanoate:NADP+ oxidoreductase (isomerizing) | NADPH + H+ + ALCTT ⇌ NADP + 2,3-Dihydroxy-isovalerate | cytosol | 1.1.1.86 | CTEST_RS05580 | -
rxn00898_c0: 2,3-Dihydroxy-3-methylbutanoate hydro-lyase | 2,3-Dihydroxy-isovalerate → H2O + 3-Methyl-2-oxobutanoate | cytosol | 4.2.1.9 | CTEST_RS05555 | -